Butanoate metabolism in Staphylococcus vitulinus F1028
Subsystem of AGORA 1.03 Staphylococcus vitulinus F1028, a genome-scale metabolic model of Staphylococcus vitulinus F1028. It holds 5 reactions and 5 genes.

1. acyl-CoA dehydrogenase (butanoyl-CoA) (ACOAD1), EC 1.3.1.44, 1.3.1.9, 1.3.99.2
   crotonoyl-CoA(4-) + H+ + NADH <=> Butanoyl-CoA + NAD+  (cytosol)
   Genes: g.25042.CDS.1846

2. R R butanediol dehydrogenase (BTDD_RR), EC 1.1.1.4
   R R 2 3 Butanediol + NAD+ <=> (R)-Acetoin + H+ + NADH  (cytosol)
   Genes: g.25042.CDS.845

3. Butyrate kinase, reversible (BUTKr), EC 2.7.2.7
   ATP + butyrate <=> ADP + Butanoyl phosphate  (cytosol)
   Genes: g.25042.CDS.1683

4. (S,S)-Butane-2,3-diol:NAD+ oxidoreductase (SBTDOX)
   (S,S)-2,3-Butanediol + NAD+ <=> (S)-Acetoin + H+ + NADH  (cytosol)
   Genes: g.25042.CDS.845

5. succinate-semialdehyde dehydrogenase (NADP), reversible (SSALyr)
   H2O + NADP+ + Succinic semialdehyde <=> 2 H+ + NADPH + Succinate  (cytosol)
   Genes: g.25042.CDS.1719 or g.25042.CDS.2033